and Isoleucine Metabolism in Mus musculus
Subsystem of RAW264_7 copy (mabouelkheirdepauw/testxml), a genome-scale metabolic model of Mus musculus. It holds 26 reactions and 26 genes.

reaction | equation | compartment | EC | gene rule | PMID
Isoleucine transaminase | 2-Oxoglutarate + L-Isoleucine <=> (S)-3-Methyl-2-oxopentanoate + L-Glutamate | cytoplasm | 2.6.1.42 | Bcat1 | -
Leucine transaminase | 2-Oxoglutarate + L-Leucine <=> 4-Methyl-2-oxopentanoate + L-Glutamate | cytoplasm | 2.6.1.42, 2.6.1.6, 2.6.1.67 | Bcat1 | -
Valine transaminase | 2-Oxoglutarate + L-Valine <=> 3-Methyl-2-oxobutanoate + L-Glutamate | cytoplasm | 2.6.1.42, 2.6.1.6 | Bcat1 | -
Isoleucine transaminase  mitochondrial | 2-Oxoglutarate + L-Isoleucine <=> (S)-3-Methyl-2-oxopentanoate + L-Glutamate | mitochondrion | 2.6.1.42 | Bcat2 | -
2-oxoisovalerate dehydrogenase (acylating; 3-methyl-2-oxopentanoate), mitochondrial | (S)-3-Methyl-2-oxopentanoate + CoA + NAD+ => 2-Methylbutanoyl-CoA + CO2 + NADH | mitochondrion | 1.2.1, 1.2.1.25 | (Dbt) and (Bckdhb and Bckdha) and (Dld) or (Dbt) and (Dld) and (Bckdhb and Bckdha) | -
2-methylacyl-coa dehydrogenase, trans-2-Methylbut-2-enoyl-CoA forming | 2-Methylbutanoyl-CoA + FAD => trans-2-Methylbut-2-enoyl-CoA + FADH2 | mitochondrion | 1.3.99.3 | (Acadsb) or (Acadm) | -
Enoyl-coa hydratase, 3-Hydroxy-2-methylbutyryl-CoA forming | trans-2-Methylbut-2-enoyl-CoA + H2O <=> (S)-3-Hydroxy-2-methylbutyryl-CoA | mitochondrion | 4.2.1.17 | (Echs1) or (Hadha) and (Hadhb-ps) | -
(2S,3S)-3-hydroxy-2-methylbutanoyl-CoA:NAD+ oxidoreductase | (S)-3-Hydroxy-2-methylbutyryl-CoA + NAD+ <=> 2-Methyl-3-acetoacetyl-CoA + H+ + NADH | mitochondrion | 1.1.1.178, 1.1.1.35 | Hsd17b10 | -
Acetyl-CoA C-acyltransferase | 2-Methyl-3-acetoacetyl-CoA + CoA <=> Acetyl-CoA + Propanoyl-CoA | mitochondrion | 2.3.1.16, 2.3.1.9 | Acat1 | -
Propionyl-CoA carboxylase, mitochondrial | ATP + Bicarbonate + Propanoyl-CoA => ADP + H+ + (S)-Methylmalonyl-CoA + Phosphate | mitochondrion | 6.4.1.3 | Pccb and Pcca | -
Methylmalonyl-CoA epimerase/racemase | (R)-Methylmalonyl-CoA <=> (S)-Methylmalonyl-CoA | mitochondrion | 5.1.99.1 | Mcee | -
Leucine transaminase  mitochondrial | 2-Oxoglutarate + L-Leucine <=> 4-Methyl-2-oxopentanoate + L-Glutamate | mitochondrion | 2.6.1.42, 2.6.1.6, 2.6.1.67 | Bcat2 | -
2-oxoisovalerate dehydrogenase (acylating; 4-methyl-2-oxopentaoate), mitochondrial | 4-Methyl-2-oxopentanoate + CoA + NAD+ => CO2 + Isovaleryl-CoA + NADH | mitochondrion | 1.2.1, 1.2.1.25 | (Dbt) and (Bckdhb and Bckdha) and (Dld) or (Dbt) and (Dld) and (Bckdhb and Bckdha) | -
Isovaleryl-coa dehydrogenase | FAD + Isovaleryl-CoA => 3-Methylbut-2-enoyl-CoA + FADH2 | mitochondrion | 1.3.8.4, 1.3.8.7, 1.3.99.10 | Ivd | -
Methylcrotonoyl-CoA carboxylase, mitochondrial | 3-Methylbut-2-enoyl-CoA + ATP + Bicarbonate <=> 3-Methylglutaconyl-CoA + ADP + H+ + Phosphate | mitochondrion | 6.4.1.4 | Mccc1 and Mccc2 | -
Methylglutaconyl-coa hydratase | 3-Methylglutaconyl-CoA + H2O <=> Hydroxymethylglutaryl-CoA | mitochondrion | 4.2.1.18 | Auh | -
VALTAm | 2-Oxoglutarate + L-Valine <=> 3-Methyl-2-oxobutanoate + L-Glutamate | mitochondrion | - | Bcat2 | -
2-oxoisovalerate dehydrogenase (acylating; 3-methyl-2-oxobutanoate), mitochondrial | 3-Methyl-2-oxobutanoate + CoA + NAD+ => CO2 + Isobutyryl-CoA + NADH | mitochondrion | 1.2.1.25 | (Dbt) and (Bckdhb and Bckdha) and (Dld) or (Dbt) and (Dld) and (Bckdhb and Bckdha) | -
2-methylacyl-coa dehydrogenase, 2-Methylprop-2-enoyl-CoA forming | FAD + Isobutyryl-CoA => 2-Methylprop-2-enoyl-CoA + FADH2 | mitochondrion | 1.3.8, 1.3.99.3 | (Acadm) or (Acad8) | -
Enoyl-coa hydratase, 3-Hydroxyisobutyryl-CoA forming | 2-Methylprop-2-enoyl-CoA + H2O <=> (S)-3-Hydroxyisobutyryl-CoA | mitochondrion | 4.2.1.17 | (Echs1) or (Hadha) and (Hadhb-ps) | -
3-hydroxyisobutyryl-CoA hydrolase, mitochondrial | (S)-3-Hydroxyisobutyryl-CoA + H2O => 3-Hydroxy-2-methylpropanoate + CoA + H+ | mitochondrion | 3.1.2.4 | - | -
3-hydroxyisobutyrate dehydrogenase, mitochondrial | 3-Hydroxy-2-methylpropanoate + NAD+ <=> 2-Methyl-3-oxopropanoate + H+ + NADH | mitochondrion | 1.1.1.31 | Hibadh | -
Methylmalonate-semialdehyde dehydrogenase | 2-Methyl-3-oxopropanoate + CoA + NAD+ => CO2 + NADH + Propanoyl-CoA | mitochondrion | 1.2.1.27 | Aldh6a1 | -
Malonate-semialdehyde dehydrogenase (acetylating), mitochondrial | 2-Methyl-3-oxopropanoate + CoA + NAD+ => H+ + (R)-Methylmalonyl-CoA + NADH | mitochondrion | 1.2.1.18 | - | -
Methylmalonyl-CoA mutase | (R)-Methylmalonyl-CoA <=> Succinyl-CoA | mitochondrion | 5.4.99.2 | Mmut | -
3-oxoacid CoA-transferase | Acetoacetate + Succinyl-CoA <=> Acetoacetyl-CoA + Succinate | mitochondrion | 2.8.3.5 | (Oxct1) or (Oxct2b) | -

Genes: Acat1, Acadsb, Acadm, Ivd, Acad8, Echs1, Hadha, Hadhb-ps, Hsd17b10, Hibadh, Bcat1, Bcat2, Mccc1, Mccc2, Auh, Mcee, Mmut, Aldh6a1, Oxct1, Oxct2b, Dbt, Bckdhb, Bckdha, Dld, Pccb, Pcca